One subsystem of tarmod (hongzhonglu/AlphaGEM), a genome-scale metabolic model of Saccharomyces cerevisiae S288C: 5 reactions and 2 genes.

reaction | equation | compartment | EC | gene rule | PMID
lignoceric acid transport, ER membrane-ER | lignoceric acid [erm] ⇌ lignoceric acid [er] | several | - | - | -
cerotic acid transport, ER membrane-ER | cerotic acid [erm] ⇌ cerotic acid [er] | several | - | - | -
ergosterol transport, ER-ER membrane | ergosterol [er] ⇌ ergosterol [erm] | several | - | - | -
phosphate transport, ER-ER membrane | phosphate [er] → phosphate [erm] | several | - | - | -
Probable ATP-dependent permease | cholesterol [er] ⇌ cholesterol [erm] | several | - | Q5A0X6 or A0A1D8PT53 | -

Subsystem: Transport [erm, er]